One subsystem of 868129.3 (emmamglass/bacterialvaginosis_interactions), a genome-scale metabolic model of Prevotella bivia DSM 20514: 21 reactions and 25 genes.
The model file names no subsystems; reactions are grouped by the subsystem or pathway that their identifiers have in BiGG, VMH, KEGG or MetaCyc, so a group may be only a fragment of its pathway.
Identifiers like pdn:HMPREF9137_1128 are KEGG genes, often of other species, which seem to stand in for this genome's matching genes.

reaction | equation | compartment | EC | gene rule | PMID
L-Serine hydro-lyase (deaminating) | L-Serine <-> Dehydroalanine + H2O | cytosol | 4.3.1.17 | pdn:HMPREF9137_1128 | -
Serine Acetyltransferase | Acetyl-CoA + L-Serine <-> CoA + O-Acetyl-L-serine | cytosol | 2.3.1.30 | pfus:ADJ77_09940 | -
Cysteine Synthase | H2S + O-Acetyl-L-serine -> Acetate + L-Cysteine | cytosol | 2.5.1.47, 2.5.1.65 | pmz:HMPREF0659_A6111 or pfla:Pflav_073950 | -
CGT | Mercaptopyruvate + L-Glutamate <-> 2-Oxoglutarate + L-Cysteine | cytosol | 2.6.1.1, 2.6.1.3 | pmz:HMPREF0659_A6793 | -
2-keto-4-methylthiobutyrate transamination | 4-methylthio 2-oxobutyrate + L-Glutamate <-> 2-Oxoglutarate + L-Methionine | cytosol | 2.6.1.5, 2.6.1.57 | mdv:C5Q96_00430 | -
L-Cysteate:2-oxoglutarate aminotransferase | L-Cysteate + 2-Oxoglutarate <-> 3-Sulfopyruvate + L-Glutamate | cytosol | 2.6.1.1 | pmz:HMPREF0659_A6793 | -
3-Sulfino-L-Alanine:2-Oxoglutarate Aminotransferase | 3-Sulfinoalanine + 2-Oxoglutarate <-> 3-Sulfinopyruvate + L-Glutamate | cytosol | 2.6.1.1 | pmz:HMPREF0659_A6793 | -
(R)-2-hydroxyacid:NAD+ oxidoreductase | (2R)-3-Sulfolactate + NAD <-> NADH + H+ + 3-Sulfopyruvate | cytosol | 1.1.1.272, 1.1.1.337 | poc:NCTC13071_00263 | -
L-methionine:oxidized-thioredoxin S-oxidoreductase | L-Methionine + H2O + trdox <-> L-Methionine S-oxide + trdrd | cytosol | 1.8.4.13, 1.8.4.14 | pmz:HMPREF0659_A6040 | -
5-Methyltetrahydrofolate:L-homocysteine S-methyltransferase | 5-Methyltetrahydrofolate + Homocysteine <-> L-Methionine + Tetrahydrofolate | cytosol | 2.1.1.13 | daa:AKL17_2636 | -
Methionine Adenosyltransferase | H2O + ATP + L-Methionine -> Phosphate + PPi + S-Adenosyl-L-methionine + H+ | cytosol | 2.5.1.6 | pmz:HMPREF0659_A6331 | -
DNA (cytosine-5-)-methyltransferase | DNA cytosine + S-Adenosyl-L-methionine <-> S-Adenosyl-homocysteine + DNA 5-methylcytosine + H+ | cytosol | 2.1.1.37 | fpy:FPG101_03045 or bbd:Belba_2688 or aarg:Aargi30884_20100 or bhy:BHWA1_00699 or fte:Fluta_1413 or pdi:BDI_0861 or esu:EUS_06770 or capq:CGC52_09880 or ank:AnaeK_3948 | -
S-Adenosyl-L-homocysteine homocysteinylribohydrolase | H2O + S-Adenosyl-homocysteine <-> S-Ribosylhomocysteine + Adenine | cytosol | 3.2.2.9 | pfus:ADJ77_07765 | -
5'-methylthioadenosine nucleosidase | 5-Methylthioadenosine + H2O <-> 5-Methylthio-D-ribose + Adenine | cytosol | 3.2.2.16, 3.2.2.9 | pfus:ADJ77_07765 | -
S-(5-deoxy-D-ribos-5-yl)-L-homocysteine homocysteine-lyase[(4S)-4,5-dihydroxypentan-2,3-dione-forming] | S-Ribosylhomocysteine -> N-(3-Oxododecanoyl)homoserine lactone + Homocysteine | cytosol | 4.4.1.21 | pit:PIN17_A1913 | -
L-Cysteine Hydrogen-Sulfide-Lyase (Deaminating; Pyruvate-Forming) | H2O + L-Cysteine -> NH3 + Pyruvate + H+ + H2S | cytosol | 4.1.99.1, 4.4.1.1, 4.4.1.28 | pit:PIN17_A0842 or mja:MJ_1025 | -
L-Cystine L-Cysteine-Lyase (Deaminating) | L-Cystine + H2O <-> Thiocysteine + NH3 + Pyruvate | cytosol | 4.4.1.1, 4.4.1.8 | pit:PIN17_A0842 | -
O-Acetyl-L-Homoserine:Hydrogen Sulfide S-(3-Amino-3-Carboxypropyl)Transferase | H2S + O-Acetyl-L-homoserine -> Acetate + Homocysteine | cytosol | 2.5.1.49, 4.2.99.10 | peo:AS203_01370 | -
Homoserine O-Succinyltransferase | Succinyl-CoA + L-Homoserine -> O-Succinyl-L-homoserine + CoA | cytosol | 2.3.1.46 | pdt:Prede_2089 | -
Acetyl-CoA:L-homoserine O-acetyltransferase | Acetyl-CoA + L-Homoserine -> CoA + O-Acetyl-L-homoserine | cytosol | 2.3.1.31 | pdt:Prede_2089 | -
Beta-cystathionase | (2R)-2-azaniumyl-4-{[(2R)-2-azaniumyl-2-carboxylatoethyl]sulfanyl}butanoate + H2O -> NH3 + Pyruvate + Homocysteine | cytosol | 4.4.1.8 | pit:PIN17_A0842 | -

Genes: pmz:HMPREF0659_A6040, pit:PIN17_A1913, daa:AKL17_2636, peo:AS203_01370, pdn:HMPREF9137_1128, fpy:FPG101_03045, bbd:Belba_2688, aarg:Aargi30884_20100, bhy:BHWA1_00699, fte:Fluta_1413, pdi:BDI_0861, esu:EUS_06770, capq:CGC52_09880, ank:AnaeK_3948, pmz:HMPREF0659_A6111, pfla:Pflav_073950, pmz:HMPREF0659_A6331, mdv:C5Q96_00430, pmz:HMPREF0659_A6793, pfus:ADJ77_09940, pdt:Prede_2089, pit:PIN17_A0842, mja:MJ_1025, poc:NCTC13071_00263, pfus:ADJ77_07765

Subsystem: Cysteine and methionine metabolism